Pathway: Biosynthesis of nucleotide sugars - Paracoccus contaminans
KEGG pathway pcon01250
Organism: Paracoccus contaminans (Prokaryotes > Bacteria > Alphaproteobacteria > Paracoccus)
The steps and any description are KEGG's general ones. This genome's genes are matched to them by orthology.
Class: Pathway map

dTDP-L-Rha biosynthesis, Glc-1P => dTDP-L-Rha (module M00793, complete in this genome):
(1) D-Glucose 1-phosphate => dTDP-glucose. dTTP + D-Glucose 1-phosphate <=> Diphosphate + dTDP-glucose (R02328, EC 2.7.7.24). Catalysed by glucose-1-phosphate thymidylyltransferase: B0A89_03590.
(2) dTDP-glucose => dTDP-4-oxo-6-deoxy-D-glucose. dTDP-glucose <=> dTDP-4-oxo-6-deoxy-D-glucose + H2O (R06513, EC 4.2.1.46). Catalysed by dTDP-glucose 4,6-dehydratase: B0A89_03600.
(3) dTDP-4-oxo-6-deoxy-D-glucose <=> dTDP-4-dehydro-beta-L-rhamnose (R06514, EC 5.1.3.13). Catalysed by dTDP-4-dehydrorhamnose 3,5-epimerase: B0A89_03605.
(4) dTDP-4-dehydro-beta-L-rhamnose => dTDP-L-rhamnose. dTDP-L-rhamnose + NADP+ <=> dTDP-4-dehydro-beta-L-rhamnose + NADPH + H+ (R02777, EC 1.1.1.133). Catalysed by dTDP-4-dehydrorhamnose reductase: B0A89_03595.

UDP-GlcNAc biosynthesis, prokaryotes, Fru-6P => UDP-GlcNAc (module M00909, complete in this genome):
(1) D-Fructose 6-phosphate => D-Glucosamine 6-phosphate. L-Glutamine + D-Fructose 6-phosphate <=> L-Glutamate + D-Glucosamine 6-phosphate (R00768, EC 2.6.1.16). Catalysed by glutamine---fructose-6-phosphate transaminase (isomerizing): B0A89_11680.
(2) D-Glucosamine 6-phosphate => alpha-D-Glucosamine 1-phosphate. alpha-D-Glucosamine 1-phosphate <=> D-Glucosamine 6-phosphate (R02060, EC 5.4.2.10). Catalysed by phosphoglucosamine mutase: B0A89_08635.
(3) alpha-D-Glucosamine 1-phosphate => N-Acetyl-alpha-D-glucosamine 1-phosphate. Acetyl-CoA + alpha-D-Glucosamine 1-phosphate <=> CoA + N-Acetyl-alpha-D-glucosamine 1-phosphate (R05332, EC 2.3.1.157). Catalysed by bifunctional UDP-N-acetylglucosamine pyrophosphorylase / glucosamine-1-phosphate N-acetyltransferase: B0A89_11675.
(4) N-Acetyl-alpha-D-glucosamine 1-phosphate => UDP-N-acetyl-alpha-D-glucosamine. UTP + N-Acetyl-alpha-D-glucosamine 1-phosphate <=> Diphosphate + UDP-N-acetyl-alpha-D-glucosamine (R00416, EC 2.7.7.23). Catalysed by bifunctional UDP-N-acetylglucosamine pyrophosphorylase / glucosamine-1-phosphate N-acetyltransferase: B0A89_11675.

GDP-Man biosynthesis, Fru-6P => GDP-Man (module M01000, complete in this genome):
(1) D-Fructose 6-phosphate <=> D-Mannose 6-phosphate. D-Mannose 6-phosphate <=> D-Fructose 6-phosphate (R00772, EC 5.3.1.8). Catalysed by mannose-1-phosphate guanylyltransferase / mannose-6-phosphate isomerase: B0A89_11910.
(2) D-Mannose 6-phosphate <=> D-Mannose 1-phosphate (R01818, EC 5.4.2.8). Catalysed by phosphomannomutase: B0A89_03385.
(3) D-Mannose 1-phosphate => GDP-mannose. GTP + D-Mannose 1-phosphate <=> Diphosphate + GDP-mannose (R00885, EC 2.7.7.13). Catalysed by mannose-1-phosphate guanylyltransferase / mannose-6-phosphate isomerase: B0A89_11910.

UDP-GlcA/GalA biosynthesis, UDP-Glc => UDP-GlcA => UDP-GalA (module M00999, complete in this genome):
(1) UDP-glucose => UDP-glucuronate. UDP-glucose + H2O + 2 NAD+ <=> UDP-glucuronate + 2 NADH + 2 H+ (R00286, EC 1.1.1.22). Catalysed by UDPglucose 6-dehydrogenase: B0A89_07955.
(2) UDP-glucuronate <=> UDP-D-galacturonate (R01385, EC 5.1.3.6). Catalysed by UDP-glucuronate 4-epimerase: B0A89_07960.

UDP-Galf biosynthesis, UDP-Glc => UDP-Galf (module M01004, complete in this genome):
(1) UDP-glucose <=> UDP-alpha-D-galactose (R00291, EC 5.1.3.2). Catalysed by UDP-glucose 4-epimerase: B0A89_04210, B0A89_09355.
(2) UDP-alpha-D-galactose <=> UDP-alpha-D-galactofuranose (R00505, EC 5.4.99.9). Catalysed by UDP-galactopyranose mutase: B0A89_05670.

UDP-MurNAc biosynthesis, Fru-6P => UDP-MurNAc (module M00995, partly present):
(1) D-Fructose 6-phosphate => D-Glucosamine 6-phosphate. Reaction R00768 (B0A89_11680), as in step 1 of module M00909.
(2) D-Glucosamine 6-phosphate => alpha-D-Glucosamine 1-phosphate. Reaction R02060 (B0A89_08635), as in step 2 of module M00909.
(3) alpha-D-Glucosamine 1-phosphate => N-Acetyl-alpha-D-glucosamine 1-phosphate. Reaction R05332 (B0A89_11675), as in step 3 of module M00909.
(4) N-Acetyl-alpha-D-glucosamine 1-phosphate => UDP-N-acetyl-alpha-D-glucosamine. Reaction R00416 (B0A89_11675), as in step 4 of module M00909.
(5) UDP-N-acetyl-alpha-D-glucosamine => UDP-N-acetyl-3-(1-carboxyvinyl)-D-glucosamine. Reaction R00660. No gene is listed for this step.
(6) UDP-N-acetyl-3-(1-carboxyvinyl)-D-glucosamine => UDP-N-acetylmuramate. UDP-N-acetylmuramate + NAD+ <=> UDP-N-acetyl-3-(1-carboxyvinyl)-D-glucosamine + NADH + H+ (R03191, EC 1.3.1.98). Catalysed by UDP-N-acetylmuramate dehydrogenase: B0A89_02235. Alternatively: UDP-N-acetylmuramate + NADP+ <=> UDP-N-acetyl-3-(1-carboxyvinyl)-D-glucosamine + NADPH + H+ (R03192, EC 1.3.1.98). Catalysed by UDP-N-acetylmuramate dehydrogenase: B0A89_02235.

CMP-KDO biosynthesis, ribulose-5P => CMP-KDO (module M00063, partly present):
(1) D-Ribulose 5-phosphate => D-Arabinose 5-phosphate. D-Arabinose 5-phosphate <=> D-Ribulose 5-phosphate (R01530, EC 5.3.1.13). Catalysed by arabinose-5-phosphate isomerase: B0A89_07700.
(2) D-Arabinose 5-phosphate => 3-Deoxy-D-manno-octulosonate 8-phosphate. 3-Deoxy-D-manno-octulosonate 8-phosphate + Orthophosphate <=> Phosphoenolpyruvate + D-Arabinose 5-phosphate + H2O (R03254, EC 2.5.1.55). Catalysed by 2-dehydro-3-deoxyphosphooctonate aldolase (KDO 8-P synthase): B0A89_00935.
(3) 3-Deoxy-D-manno-octulosonate 8-phosphate => 3-Deoxy-D-manno-octulosonate. Reaction R03350. No gene is listed for this step.
(4) 3-Deoxy-D-manno-octulosonate => CMP-3-deoxy-D-manno-octulosonate. CTP + 3-Deoxy-D-manno-octulosonate <=> Diphosphate + CMP-3-deoxy-D-manno-octulosonate (R03351, EC 2.7.7.38). Catalysed by 3-deoxy-manno-octulosonate cytidylyltransferase (CMP-KDO synthetase): B0A89_09345.

Further reactions:
  CDP-3,6-dideoxy-D-glucose <=> CDP-3,6-dideoxy-D-mannose (R04266, EC 5.1.3.10). Catalysed by CDP-paratose 2-epimerase: B0A89_13525.
  1,6-Anhydro-N-acetyl-beta-muramate => N-Acetylmuramic acid 6-phosphate. ATP + 1,6-Anhydro-N-acetyl-beta-muramate + H2O <=> ADP + N-Acetylmuramic acid 6-phosphate (R12755, EC 2.7.1.170). Catalysed by anhydro-N-acetylmuramic acid kinase: B0A89_01805.
  D-Glucose 1-phosphate => UDP-glucose. UTP + D-Glucose 1-phosphate <=> Diphosphate + UDP-glucose (R00289, EC 2.7.7.9). Catalysed by UTP--glucose-1-phosphate uridylyltransferase: B0A89_09350.
  UDP-glucuronate => UDP-D-xylose. UDP-glucuronate <=> UDP-D-xylose + CO2 (R01384, EC 4.1.1.35). Catalysed by UDP-glucuronate decarboxylase: B0A89_13550.
  UDP-N-acetyl-alpha-D-glucosamine <=> UDP-N-acetyl-D-mannosamine (R00420, EC 5.1.3.14). Catalysed by UDP-N-acetylglucosamine 2-epimerase (non-hydrolysing): B0A89_12045.
  dTDP-6-deoxy-beta-L-talose <=> dTDP-L-rhamnose (R10279, EC 5.1.3.25). Catalysed by dTDP-L-rhamnose 4-epimerase: B0A89_13520.
  alpha-D-Glucose 6-phosphate <=> D-Fructose 6-phosphate (R13199, EC 5.3.1.9). Catalysed by glucose-6-phosphate isomerase: B0A89_09790.
  UDP-glucose => UDP-6-sulfoquinovose. UDP-glucose + Sulfite <=> UDP-6-sulfoquinovose + H2O (R05775, EC 3.13.1.1). Catalysed by UDP-sulfoquinovose synthase: B0A89_04225.
  UDP-L-arabinose <=> UDP-L-arabinofuranose (R09009, EC 5.4.99.9). Catalysed by UDP-galactopyranose mutase: B0A89_05670.
  D-Fructose => D-Fructose 6-phosphate. ATP + D-Fructose <=> ADP + D-Fructose 6-phosphate (R00760, EC 2.7.1.4). Catalysed by fructokinase: B0A89_09130.

Modules complete in this genome:
  dTDP-L-Rha biosynthesis, Glc-1P => dTDP-L-Rha (M00793)
  UDP-GlcNAc biosynthesis, prokaryotes, Fru-6P => UDP-GlcNAc (M00909)
  UDP-GlcA/GalA biosynthesis, UDP-Glc => UDP-GlcA => UDP-GalA (M00999)
  UDP-Galf biosynthesis, UDP-Glc => UDP-Galf (M01004)
  GDP-Man biosynthesis, Fru-6P => GDP-Man (M01000)
